1232659.5 (emmamglass/Bacterial_Pathogens_GENRE_Database): genome-scale metabolic model of Haemophilus influenzae 2019
File 1232659.5.sbml in the GitHub repository emmamglass/Bacterial_Pathogens_GENRE_Database.

The model has 1053 reactions, 1108 metabolites and 749 genes. Metabolites by compartment: cytosol 1070, extracellular 38.
The model file names no subsystems; reactions are grouped by the subsystem or pathway that their identifiers have in BiGG, VMH, KEGG or MetaCyc, so a group may be only a fragment of its pathway.

Subsystems (reactions, genes):
- Reactions with no subsystem: 109, 109
- Purine metabolism: 81, 92
- Pyrimidine metabolism: 70, 67
- Fatty acid biosynthesis: 43, 13
- Exchange and demand reactions: 39, 0
- Transport: 34, 0
- Glycolysis / Gluconeogenesis: 26, 28
- Cysteine and methionine metabolism: 25, 25
- Glycine, serine and threonine metabolism: 21, 26
- Lipopolysaccharide biosynthesis: 21, 23
- Ubiquinone and other terpenoid-quinone biosynthesis: 21, 22
- Amino sugar and nucleotide sugar metabolism: 20, 17
- Folate biosynthesis: 20, 16
- Metabolism of xenobiotics by cytochrome P450: 20, 3
- Aminoacyl-tRNA biosynthesis: 19, 27
- Phenylalanine, tyrosine and tryptophan biosynthesis: 18, 20
- Valine, leucine and isoleucine biosynthesis: 17, 12
- Starch and sucrose metabolism: 17, 17
- Pentose phosphate pathway: 16, 20
- Porphyrin and chlorophyll metabolism: 15, 18
- One carbon pool by folate: 15, 11
- Vitamin B6 metabolism: 15, 11
- Nicotinate and nicotinamide metabolism: 13, 15
- Alanine, aspartate and glutamate metabolism: 13, 14
- Fructose and mannose metabolism: 12, 15
- Pantothenate and CoA biosynthesis: 12, 12
- Arginine and proline metabolism: 12, 13
- Valine, leucine and isoleucine degradation: 12, 3
- Riboflavin metabolism: 11, 11
- Selenocompound metabolism: 11, 23
- Terpenoid backbone biosynthesis: 11, 10
- Glycerophospholipid metabolism: 10, 14
- Methane metabolism: 10, 11
- Histidine metabolism: 10, 10
- Thiamine metabolism: 10, 10
- Lysine biosynthesis: 9, 12
- Drug metabolism - other enzymes: 9, 10
- Galactose metabolism: 8, 7
- Glyoxylate and dicarboxylate metabolism: 8, 14
- Fatty acid elongation: 8, 2
- Pyruvate metabolism: 8, 12
- Citrate cycle (TCA cycle): 7, 13
- Biotin metabolism: 7, 9
- Glycerolipid metabolism: 7, 9
- Peptidoglycan biosynthesis: 6, 13
- Propanoate metabolism: 6, 9
- Phenylalanine metabolism: 6, 9
- Pentose and glucuronate interconversions: 6, 6
- Glucosinolate biosynthesis: 6, 1
- Tryptophan metabolism: 5, 6
- Glutathione metabolism: 5, 7
- Sulfur metabolism: 5, 9
- Benzoate degradation: 4, 3
- Aminobenzoate degradation: 4, 6
- Nitrogen metabolism: 4, 12
- Lysine degradation: 4, 5
- Limonene and pinene degradation: 4, 2
- Drug metabolism - cytochrome P450: 4, 3
- Chlorocyclohexane and chlorobenzene degradation: 4, 1
- Chloroalkane and chloroalkene degradation: 4, 2
- Nitrotoluene degradation: 4, 3
- Inositol phosphate metabolism: 4, 1
- D-Glutamine and D-glutamate metabolism: 3, 4
- Fatty Acid Degradation: 3, 3
- Streptomycin biosynthesis: 3, 3
- Sphingolipid metabolism: 2, 3
- Taurine and hypotaurine metabolism: 2, 2
- molybdenum cofactor biosynthesis: 2, 7
- beta-Alanine metabolism: 2, 2
- Carbon fixation in photosynthetic organisms: 2, 2
- Cyanoamino acid metabolism: 2, 2
- Naphthalene degradation: 2, 1
- Butanoate metabolism: 2, 3
- D-Alanine metabolism: 2, 2
- Lipoic acid metabolism: 2, 1
- Toluene degradation: 2, 1
- pyruvate fermentation to acetate and lactate I: 1, 4
- Xylene degradation: 1, 1
- Synthesis and degradation of ketone bodies: 1, 1
- citrate lyase activation: 1, 1
- N-Glycan biosynthesis: 1, 1
- Steroid hormone biosynthesis: 1, 2
- superpathway of cytosolic glycolysis (plants), pyruvate dehydrogenase and TCA cycle: 1, 4
- superpathway of (Kdo)2-lipid A biosynthesis: 1, 1
- Kdo transfer to lipid IVA III (Chlamydia): 1, 3
- Zeatin biosynthesis: 1, 1
- unsaturated, even numbered fatty acid beta-oxidation: 1, 1
- Caprolactam degradation: 1, 2
- superpathway of seleno-compound metabolism: 1, 3
- Phenylpropanoid biosynthesis: 1, 2
- Tyrosine metabolism: 1, 1
- Retinol metabolism: 1, 1
- Carotenoid biosynthesis: 1, 1
- Biosynthesis of unsaturated fatty acids: 1, 1
- ribose phosphorylation: 1, 1
- C5-Branched dibasic acid metabolism: 1, 2
- base-degraded thiamine salvage: 1, 1
- enterobacterial common antigen biosynthesis: 1, 2
- Biosynthesis of ansamycins: 1, 1
- Glycosphingolipid biosynthesis - ganglio series: 1, 1
- cyanate degradation: 1, 1
- glycerol degradation V: 1, 1
- Styrene degradation: 1, 1
- mannosylfructose biosynthesis: 1, 1
- Penicillin and cephalosporin biosynthesis: 1, 1
- trehalose degradation I (low osmolarity): 1, 1
- superpathway of coenzyme A biosynthesis III (mammals): 1, 0
- oleate biosynthesis III (cyanobacteria): 1, 0
- lovastatin biosynthesis: 1, 0
- hydrogen sulfide biosynthesis II (mammalian): 1, 0
- indolmycin biosynthesis: 1, 0
- iron reduction and absorption: 1, 0
- C4 photosynthetic carbon assimilation cycle, NAD-ME type: 1, 0

Biomass reaction Biomass Reaction: 0.4 Protein biosynthesis + 0.15 RNA transcription + 0.05 DNA replication + 0.05 Lipid + 0.2 Cofactor Pool + 20 H2O + 20 ATP => Biomass + 20 ADP + 20 Phosphate